Cofactor and Prosthetic Group Biosynthesis in Ancylobacter novellus DSM 506
Subsystem of KBase model GCF_000092925.1, a genome-scale metabolic model of Ancylobacter novellus DSM 506. It holds 4 reactions and 5 genes.
The model file names no subsystems; reactions are grouped by the subsystem or pathway that their identifiers have in BiGG, VMH, KEGG or MetaCyc, so a group may be only a fragment of its pathway.

1. 2C-methyl-D-erythritol 2,4 cyclodiphosphate dehydratase
   NADH + H+ + 2-C-methyl-D-erythritol2-4-cyclodiphosphate -> H2O + NAD + 1-Hydroxy-2-methyl-2-butenyl 4-diphosphate  (cytosol)
   Genes: SNOV_RS14045

2. thiazole phosphate synthesis
   ATP + L-Tyrosine + L-Cysteine + 1-deoxy-D-xylulose5-phosphate -> H2O + CO2 + PPi + AMP + L-Alanine + 2 H+ + 4-Methyl-5--2-phosphoethyl-thiazole + 4-Hydroxy-benzylalcohol  (cytosol)
   Genes: SNOV_RS12990 and SNOV_RS06690 and SNOV_RS12985

3. Cobalt-precorrin-2 C(20)-methyltransferase, EC 2.1.1.151
   S-Adenosyl-L-methionine + 2 H+ + Cobalt-precorrin 2 <-> S-Adenosyl-homocysteine + Cobalt-precorrin 3  (cytosol)
   Genes: SNOV_RS12825

4. S-adenosylmethione:2-demethylmenaquinone methyltransferase
   S-Adenosyl-L-methionine + 2-Demethylmenaquinone 8 -> S-Adenosyl-homocysteine + H+ + Menaquinone 8  (cytosol)

Genes: SNOV_RS14045, SNOV_RS12990, SNOV_RS06690, SNOV_RS12985, SNOV_RS12825